One subsystem of RA12 (SystemsBioinformatics/pub-data), a genome-scale metabolic model of Pseudomonas putida KT2440: 15 reactions and 16 genes.

1. Acetyl-CoA:acetyl-CoA C-acetyltransferase, EC 2.3.1.9
   2 Acetyl-CoA <-> CoA + Acetoacetyl-CoA  (system)
   Genes: PP_0582 or PP_2051 or PP_2215 or PP_3355 or PP_3754 or PP_4636
   Note: Included by getKEGGModelFromOrganism (without HMMs)

2. CTP: 2-C-Methyl-D-erythritol 4-phosphate cytidylyltransferase, EC 2.7.7.60
   CTP + 2-C-Methyl-D-erythritol 4-phosphate <-> Diphosphate + 4-(Cytidine 5'-diphospho)-2-C-methyl-D-erythritol  (system)
   Genes: PP_1614
   Note: Included by getKEGGModelFromOrganism (without HMMs)

3. ATP:4-(Cytidine 5'-diphospho)-2-C-methyl-D-erythritol 2-phosphotransferase, EC 2.7.1.148
   ATP + 4-(Cytidine 5'-diphospho)-2-C-methyl-D-erythritol <-> ADP + 2-Phospho-4-(cytidine 5'-diphospho)-2-C-methyl-D-erythritol  (system)
   Genes: PP_0723
   Note: Included by getKEGGModelFromOrganism (without HMMs)

4. 2-Phospho-4-(cytidine 5'-diphospho)-2-C-methyl-D-erythritol CMP-lyase (cyclizing), EC 4.6.1.12
   2-Phospho-4-(cytidine 5'-diphospho)-2-C-methyl-D-erythritol <-> CMP + 2-C-Methyl-D-erythritol 2,4-cyclodiphosphate  (system)
   Genes: PP_1618
   Note: Included by getKEGGModelFromOrganism (without HMMs)

5. (E)-4-hydroxy-3-methylbut-2-en-1-yl-diphosphate:oxidized ferredoxin oxidoreductase (hydrating), EC 1.17.7.1
   2 Reduced ferredoxin + 2-C-Methyl-D-erythritol 2,4-cyclodiphosphate <-> H2O + 2 Oxidized ferredoxin + 1-Hydroxy-2-methyl-2-butenyl 4-diphosphate  (system)
   Genes: PP_0853
   Note: Included by getKEGGModelFromOrganism (without HMMs)

6. isopentenyl-diphosphate:ferredoxin oxidoreductase, EC 1.17.7.4
   2 H+ + 2 Reduced ferredoxin + 1-Hydroxy-2-methyl-2-butenyl 4-diphosphate <-> H2O + Isopentenyl diphosphate + 2 Oxidized ferredoxin  (system)
   Genes: PP_0606
   Note: Included by getKEGGModelFromOrganism (without HMMs)

7. Dimethylallyl-diphosphate:isopentenyl-diphosphate dimethylallyltranstransferase, EC 2.5.1.1
   Isopentenyl diphosphate + Dimethylallyl diphosphate <-> Diphosphate + Geranyl diphosphate  (system)
   Genes: PP_0528
   Note: Included by getKEGGModelFromOrganism (without HMMs)

8. Geranyl-diphosphate:isopentenyl-diphosphate geranyltrans-transferase, EC 2.5.1.10
   Isopentenyl diphosphate + Geranyl diphosphate <-> Diphosphate + trans,trans-Farnesyl diphosphate  (system)
   Genes: PP_0528
   Note: Included by getKEGGModelFromOrganism (without HMMs)

9. trans,trans-Farnesyl-diphosphate:isopentenyl-diphosphate farnesyltranstransferase, EC 2.5.1.29
   Isopentenyl diphosphate + trans,trans-Farnesyl diphosphate <-> Diphosphate + Geranylgeranyl diphosphate  (system)
   Genes: PP_0528
   Note: Included by getKEGGModelFromOrganism (without HMMs)

10. (2E,6E)-farnesyl-diphosphate:isopentenyl-diphosphate cistransferase (adding 8 isopentenyl units), EC 2.5.1.31
   8 Isopentenyl diphosphate + trans,trans-Farnesyl diphosphate <-> 8 Diphosphate + di-trans,poly-cis-Undecaprenyl diphosphate  (system)
   Genes: PP_1595
   Note: Included by getKEGGModelFromOrganism (without HMMs)

11. (2E,6E)-farnesyl-diphosphate:isopentenyl-diphosphate farnesyltranstransferase (adding 5 isopentenyl units), EC 2.5.1.90
   5 Isopentenyl diphosphate + trans,trans-Farnesyl diphosphate <-> 5 Diphosphate + all-trans-Octaprenyl diphosphate  (system)
   Genes: PP_0687
   Note: Included by getKEGGModelFromOrganism (without HMMs)

12. dimethylallyl diphosphate:ferredoxin oxidoreductase, EC 1.17.7.4
   H2O + 2 Oxidized ferredoxin + Dimethylallyl diphosphate <-> 2 H+ + 2 Reduced ferredoxin + 1-Hydroxy-2-methyl-2-butenyl 4-diphosphate  (system)
   Genes: PP_0606
   Note: Included by getKEGGModelFromOrganism (without HMMs)

13. (E)-4-hydroxy-3-methylbut-2-en-1-yl-diphosphate:oxidized flavodoxin oxidoreductase, EC 1.17.7.3
   H2O + Oxidized flavodoxin + 1-Hydroxy-2-methyl-2-butenyl 4-diphosphate <-> Reduced flavodoxin + 2-C-Methyl-D-erythritol 2,4-cyclodiphosphate  (system)
   Genes: PP_0853
   Note: Included by getKEGGModelFromOrganism (without HMMs)

14. 1-Deoxy-D-xylulose-5-phosphate pyruvate-lyase (carboxylating), EC 2.2.1.7
   Pyruvate + D-Glyceraldehyde 3-phosphate <-> CO2 + 1-Deoxy-D-xylulose 5-phosphate  (system)
   Genes: PP_0527
   Note: Included by getKEGGModelFromOrganism (without HMMs)

15. 1-Deoxy-D-xylulose-5-phosphate isomeroreductase, EC 1.1.1.267
   NADP+ + 2-C-Methyl-D-erythritol 4-phosphate <-> NADPH + H+ + 1-Deoxy-D-xylulose 5-phosphate  (system)
   Genes: PP_1597
   Note: Included by getKEGGModelFromOrganism (without HMMs)

Genes: PP_0582, PP_2051, PP_2215, PP_3355, PP_3754, PP_4636, PP_0528, PP_1614, PP_0723, PP_0527, PP_1618, PP_1597, PP_0606, PP_1595, PP_0853, PP_0687

Subsystem: Terpenoid backbone biosynthesis